Organism: Escherichia coli O157:H7
Category: Metabolite Pathway / Metabolic

Summary:
Phospholipids are membrane components in E. coli. The major phospholipids of E. coli are phosphatidylethanolamine, phosphatidylglycerol, and cardiolipin. All phospholipids contain sn-glycerol-3-phosphate esterified with fatty acids at the sn-1 and sn-2 positions. The reaction starts from a glycerone phosphate (dihydroxyacetone phosphate) produced in glycolysis. The glycerone phosphate is transformed into an sn-glycerol 3-phosphate (glycerol 3 phosphate) by NADPH-driven glycerol-3-phosphate dehydrogenase. sn-Glycerol 3-phosphate is transformed to a 1-acyl-sn-glycerol 3-phosphate (lysophosphatidic acid). This can be achieved by an sn-glycerol-3-phosphate acyltransferase that interacts either with a long-chain acyl-CoA or with an acyl-[acp]. The 1-acyl-sn-glycerol 3-phosphate is transformed into a 1,2-diacyl-sn-glycerol 3-phosphate (phosphatidic acid) through a 1-acylglycerol-3-phosphate O-acyltransferase. This compound is then converted into a CPD-diacylglycerol through a CTP phosphatidate cytididyltransferase. CPD-diacylglycerol can be transformed either into an L-1-phosphatidylserine or an L-1-phosphatidylglycerol-phosphate through a phosphatidylserine synthase or a phosphatidylglycerophosphate synthase, respectively. The L-1-phosphatidylserine transforms into L-1-phosphatidylethanolamine through a phosphatidylserine decarboxylase. On the other hand, L-1-phosphatidylglycerol-phosphate gets transformed into an L-1-phosphatidyl-glycerol through a phosphatidylglycerophosphatase. These 2 products combine to produce a cardiolipin and an ethanolamine. The L-1 phosphatidyl-glycerol can also interact with cardiolipin synthase resulting in a glycerol and a cardiolipin.

References:
PMID 8041620, PMID 9278503, PMID 16738553, PMID 10074094, PMID 6251087, PMID 6997313, PMID 1557036, PMID 2995358, PMID 2002065, PMID 9205837, PMID 3042771, PMID 7610040, PMID 3003065, PMID 8195097, PMID 9097040, PMID 2846511, PMID 8940025

Pathway: Cardiolipin Biosynthesis CL(14:0(3-OH)/14:0/14:0(3-OH)/14:0) (SMP0672851)